Path2Models BMID000000141784: Streptomycin biosynthesis
Organism: Legionella pneumophila subsp. pneumophila ATCC 43290
8 reactions and 8 genes.
The model assigns no subsystems; reactions are grouped by the KEGG pathway of their KEGG reaction, so a group may be only a fragment of its pathway. Arrows are two-way because the pipeline did not curate directions.

- H(+) + beta-D-glucose 6-phosphate(2-) + ADP <-> ATP + D-glucopyranose in the intracellular. ATP:D-glucose 6-phosphotransferase (EC 2.7.1.1, 2.7.1.2), encoded by lp12_0422.
- H2O + 1D-myo-inositol 3-phosphate(2-) <-> myo-inositol + phosphate in the intracellular. 1D-myo-Inositol 3-phosphate phosphohydrolase (EC 3.1.3.25), encoded by lp12_1686.
- H(+) + NADH(2-) + 2,4,6/3,5-pentahydroxycyclohexanone <-> myo-inositol + NAD(+) in the intracellular. myo-Inositol:NAD+ 2-oxidoreductase (EC 1.1.1.18), encoded by lp12_1590.
- H(+) + dTDP-4-dehydro-6-deoxy-L-mannose(2-) + NADPH <-> NADP(+) + dTDP-6-deoxy-beta-L-mannose in the intracellular. dTDP-6-deoxy-L-talose:NADP+ 4-oxidoreductase (EC 1.1.1.133, 1.1.1.134), encoded by lp12_0770.
- dTDP-4-dehydro-6-deoxy-L-mannose(2-) <-> dTDP-4-dehydro-6-deoxy-alpha-D-glucose in the intracellular. dTDP-4-dehydro-6-deoxy-D-glucose 3,5-epimerase (EC 5.1.3.13), encoded by lp12_0769.
- H2O + dTDP-4-dehydro-6-deoxy-alpha-D-glucose <-> dTDP-alpha-D-glucose in the intracellular. dTDPglucose 4,6-hydro-lyase (EC 4.2.1.46), encoded by lp12_0771.
- H(+) + diphosphate(3-) + dTDP-alpha-D-glucose <-> H(+) + dTTP(3-) + alpha-D-glucose 1-phosphate(2-) in the intracellular. dTTP:alpha-D-glucose-1-phosphate thymidylyltransferase (EC 2.7.7.24, 2.7.7.33), encoded by lp12_0774.
- beta-D-glucose 6-phosphate(2-) <-> alpha-D-glucose 1-phosphate(2-) in the intracellular. alpha-D-Glucose 1-phosphate 1,6-phosphomutase (EC 5.4.2.2, 5.4.2.5), encoded by lp12_2478.